One subsystem of Oscillatoria-nigro-viridis (paromita98/RECONSTRUCTION-OF-GENOME-SCALE-METABOLIC-MODEL), a genome-scale metabolic model of an organism or community that the file does not name: 6 reactions and 1 gene.

- ATP + CoA + 4-Coumarate → PPi + H+ + AMP + 4-Coumaroyl-CoA in the cytosol. 4-Coumarate:CoA ligase (AMP-forming) (EC 6.2.1.12), encoded by NC_019729_1_6432846_6430240.
- ATP + CoA + Caffeate → PPi + H+ + AMP + Caffeoyl-CoA in the cytosol. Caffeate:CoA ligase (AMP-forming) (EC 6.2.1.12), encoded by NC_019729_1_6432846_6430240.
- ATP + CoA + Ferulate → PPi + H+ + AMP + Feruloyl-CoA in the cytosol. Ferulate:CoA ligase (AMP-forming) (EC 6.2.1.12), encoded by NC_019729_1_6432846_6430240.
- ATP + CoA + Sinapate → PPi + H+ + AMP + Sinapoyl-CoA in the cytosol. Sinapate:CoA ligase (AMP-forming) (EC 6.2.1.12), encoded by NC_019729_1_6432846_6430240.
- ATP + CoA + (E)-Cinnamate → PPi + H+ + AMP + Cinnamoyl-CoA in the cytosol. trans-Cinnamate:CoA ligase (AMP-forming) (EC 6.2.1.12), encoded by NC_019729_1_6432846_6430240.
- ATP + CoA + 5-Hydroxyferulate → PPi + AMP + 5-Hydroxyferuloyl-CoA in the cytosol. 4-coumarate:CoA ligase (AMP-forming) (EC 6.2.1.12), encoded by NC_019729_1_6432846_6430240.

Subsystem: Amaryllidacea alkaloids biosynthesis